dimethylsulfoniopropanoate biosynthesis I (Wollastonia) in Roseicyclus elongatus
Subsystem of Roseibacterium-elongatum (paromita98/RECONSTRUCTION-OF-GENOME-SCALE-METABOLIC-MODEL), a genome-scale metabolic model of Roseicyclus elongatus. It holds 4 reactions and 10 genes.

reaction | equation | compartment | EC | gene rule | PMID
rxn00451_c0: S-Adenosyl-L-methionine:L-methionine S-methyltransferase | L-Methionine + S-Adenosyl-L-methionine ⇌ S-Adenosyl-homocysteine + S-Methyl-L-methionine | cytosol | 2.1.1.12 | - | -
rxn01867_c0: p-cumic alcohol:NAD+ oxidoreductase | H2O + Betaine aldehyde + NAD → 2 H+ + NADH + BET | cytosol | 1.2.1.8 | NZ_CP004372_1_107631_106252 or NZ_CP004372_1_1262262_1260847 or NZ_CP004372_1_1425931_1427523 or NZ_CP004372_1_1632611_1631493 or NZ_CP004372_1_2197065_2195413 or NZ_CP004372_1_2198510_2197071 or NZ_CP004372_1_2980606_2982090 or NZ_CP004372_1_3537424_3536006 or NZ_CP004372_1_561563_560139 or NZ_CP004372_1_776110_774680 | -
rxn01868_c0: p-Cumic alcohol:NADP+ oxidoreductase | H2O + Betaine aldehyde + NADP ⇌ 2 H+ + NADPH + BET | cytosol | 1.2.1.8 | NZ_CP004372_1_107631_106252 or NZ_CP004372_1_1262262_1260847 or NZ_CP004372_1_1425931_1427523 or NZ_CP004372_1_1632611_1631493 or NZ_CP004372_1_2197065_2195413 or NZ_CP004372_1_2198510_2197071 or NZ_CP004372_1_2980606_2982090 or NZ_CP004372_1_3537424_3536006 or NZ_CP004372_1_561563_560139 or NZ_CP004372_1_776110_774680 | -
rxn03265_c0: S-Adenosyl-L-methionine:L-methionine S-methyltransferase | S-Adenosyl-L-methionine + Selenomethionine → S-Adenosyl-homocysteine + Se-Methylselenomethionine | cytosol | 2.1.1.12 | - | -